Prevotella_pallens_ATCC_700821 (opencobra/cobratoolbox): Transport, extracellular
Organism: Prevotella pallens ATCC 700821
100 reactions and 23 genes.

- H2O [cytosol] + 2-Demethylmenaquinone 8 [extracellular space] + ATP [cytosol] -> H+ [cytosol] + 2-Demethylmenaquinone 8 [cytosol] + ADP [cytosol] + phosphate [cytosol]. 2-Demethylmenaquinone 8 uptake via ABC transporter, no gene assigned.
- H+ [extracellular space] + 4-Aminobenzoate [extracellular space] -> H+ [cytosol] + 4-Aminobenzoate [cytosol]. 4-aminobenzoic acid transport via proton symport, no gene assigned.
- acetaldehyde [extracellular space] <-> acetaldehyde [cytosol]. acetaldehyde reversible transport, no gene assigned.
- acetate [extracellular space] <-> acetate [cytosol]. acetate transporter, no gene assigned.
- H+ [extracellular space] + Adenine [extracellular space] <-> H+ [cytosol] + Adenine [cytosol]. adenine transport in via proton symport, reversible, no gene assigned.
- H+ [extracellular space] + Adenosine [extracellular space] <-> H+ [cytosol] + Adenosine [cytosol]. adenosine transport CNT3, encoded by g.28900.CDS.1569.
- H2O [cytosol] + ATP [cytosol] + Adenosylcobalamin [extracellular space] -> H+ [cytosol] + ADP [cytosol] + phosphate [cytosol] + Adenosylcobalamin [cytosol]. Adenosylcobalamin transport via ABC system, encoded by g.28900.CDS.1472 and unknown gene and g.28900.CDS.1867.
- H+ [extracellular space] + L-alanine [extracellular space] <-> H+ [cytosol] + L-alanine [cytosol]. L-alanine reversible transport via proton symport, no gene assigned.
- H+ [extracellular space] + AMP [extracellular space] <-> H+ [cytosol] + AMP [cytosol]. AMP transport in/out via proton symport, no gene assigned.
- H+ [extracellular space] + L-argininium(1+) [extracellular space] -> H+ [cytosol] + L-argininium(1+) [cytosol]. L arginine transport in via proton symport, no gene assigned.
- H+ [extracellular space] + L-asparagine [extracellular space] <-> H+ [cytosol] + L-asparagine [cytosol]. L-asparagine reversible transport via proton symport, encoded by g.28900.CDS.2033.
- H+ [extracellular space] + L-aspartate(1-) [extracellular space] <-> H+ [cytosol] + L-aspartate(1-) [cytosol]. L-aspartate reversible transport via proton symport, encoded by unknown gene and g.28900.CDS.2033.
- H+ [cytosol] + calcium(2+) [extracellular space] -> H+ [extracellular space] + calcium(2+) [cytosol]. Calcium transport via proton antiport, irreversible, encoded by unknown gene.
- H2O [cytosol] + ATP [cytosol] + Cob(I)alamin [extracellular space] -> H+ [cytosol] + ADP [cytosol] + phosphate [cytosol] + Cob(I)alamin [cytosol]. Cob(1)alamin transport via ABC system (EC 3.6.3.33), encoded by g.28900.CDS.1867 and unknown genes and g.28900.CDS.1472.
- H2O [cytosol] + ATP [cytosol] + Cob(II)alamin [extracellular space] -> H+ [cytosol] + ADP [cytosol] + phosphate [cytosol] + Cob(II)alamin [cytosol]. Cob(II)alamin transport via ABC system, encoded by g.28900.CDS.1472 and unknown gene and g.28900.CDS.1867.
- H2O [cytosol] + ATP [cytosol] + Cadmium [cytosol] -> H+ [cytosol] + ADP [cytosol] + phosphate [cytosol] + Cadmium [extracellular space]. cadmium transport out via ABC system (EC 3.6.3.3, 3.6.3.46), encoded by g.28900.CDS.344 or g.28900.CDS.2244 or g.28900.CDS.732.
- H+ [extracellular space] + Cadmium [cytosol] + potassium [extracellular space] <-> H+ [cytosol] + Cadmium [extracellular space] + potassium [cytosol]. cadmium transport out via antiport, reversible, encoded by g.28900.CDS.510.
- H+ [extracellular space] + potassium [cytosol] <-> H+ [cytosol] + potassium [extracellular space]. potassium proton antiporter, encoded by g.28900.CDS.867 or g.28900.CDS.160.
- H+ [extracellular space] + potassium [extracellular space] + Zinc [cytosol] <-> H+ [cytosol] + potassium [cytosol] + Zinc [extracellular space]. Zinc transport out via antiport, encoded by g.28900.CDS.510.
- 2 H+ [extracellular space] + L-cysteinylglycine [extracellular space] -> 2 H+ [cytosol] + L-cysteinylglycine [cytosol]. Cys-Gly transport in via proton symport, no gene assigned.
- CO2 [extracellular space] <-> CO2 [cytosol]. CO2 transporter via diffusion, encoded by unknown gene.
- H+ [extracellular space] + chromate [cytosol] <-> H+ [cytosol] + chromate [extracellular space]. chromate transport out via proton antiport, encoded by g.28900.CDS.371 or g.28900.CDS.612.
- H+ [extracellular space] + cytosine [extracellular space] <-> H+ [cytosol] + cytosine [cytosol]. cytosine transport inout via proton symporter, no gene assigned.
- H+ [extracellular space] + Cytidine [extracellular space] <-> H+ [cytosol] + Cytidine [cytosol]. cytidine transport in via proton symport, reversible, encoded by g.28900.CDS.1569.
- H2O [cytosol] + ATP [cytosol] + Co2+ [extracellular space] -> H+ [cytosol] + ADP [cytosol] + phosphate [cytosol] + Co2+ [cytosol]. Cobalt transport via ABC system, no gene assigned.
- H+ [extracellular space] + 2-deoxyadenosine [extracellular space] <-> H+ [cytosol] + 2-deoxyadenosine [cytosol]. deoxyadenosine transport in via proton symport reversible, encoded by g.28900.CDS.1569 and unknown gene.
- H2O [cytosol] + ATP [cytosol] + meso-2,6-Diaminoheptanedioate [extracellular space] -> H+ [cytosol] + ADP [cytosol] + phosphate [cytosol] + meso-2,6-Diaminoheptanedioate [cytosol]. M-diaminopimelic acid ABC transport, encoded by unknown gene.
- H+ [extracellular space] + Deoxycytidine [extracellular space] <-> H+ [cytosol] + Deoxycytidine [cytosol]. deoxycytidine transport in via proton symport reversible, encoded by g.28900.CDS.1569.
- H+ [extracellular space] + Deoxyguanosine [extracellular space] -> H+ [cytosol] + Deoxyguanosine [cytosol]. deoxyguanosine transport in via proton symport, encoded by g.28900.CDS.1569.
- H+ [extracellular space] + Deoxyinosine [extracellular space] -> H+ [cytosol] + Deoxyinosine [cytosol]. deoxyinosine transport in via proton symport, encoded by g.28900.CDS.1569.
- H+ [extracellular space] + Deoxyuridine [extracellular space] -> H+ [cytosol] + Deoxyuridine [cytosol]. deoxyuridine transport in via proton symport, encoded by g.28900.CDS.1569.
- H2O [cytosol] + ATP [cytosol] + Fe2+ [extracellular space] -> H+ [cytosol] + ADP [cytosol] + phosphate [cytosol] + Fe2+ [cytosol]. iron (II) transport via ABC system, encoded by g.28900.CDS.2056.
- H+ + NAD+ + 2 Fe2+ <-> NADH + 2 Fe3+ in the cytosol. Fe2 NAD oxidoreductase, encoded by g.28900.CDS.1354.
- H2O [cytosol] + ATP [cytosol] + Fe3+ [extracellular space] -> H+ [cytosol] + ADP [cytosol] + phosphate [cytosol] + Fe3+ [cytosol]. iron (III) transport via ABC system (EC 3.6.3.30), encoded by unknown gene.
- Formate [extracellular space] <-> Formate [cytosol]. formate transport via diffusion, no gene assigned.
- H+ [extracellular space] + Fumarate [extracellular space] <-> H+ [cytosol] + Fumarate [cytosol]. fumarate reversible transport via symport, encoded by g.28900.CDS.2033.
- glycolaldehyde [extracellular space] <-> glycolaldehyde [cytosol]. Glycoaldehydye reversible transport, no gene assigned.
- H2O [cytosol] + ATP [cytosol] + D-glucose [extracellular space] -> H+ [cytosol] + ADP [cytosol] + phosphate [cytosol] + D-glucose [cytosol]. D-glucose transport via ABC system (EC 3.6.3.17), no gene assigned.
- H+ [extracellular space] + L-glutamine [extracellular space] <-> H+ [cytosol] + L-glutamine [cytosol]. L-glutamine reversible transport via proton symport, no gene assigned.
- Glycerol [cytosol] <-> Glycerol [extracellular space]. glycerol transport via channel, no gene assigned.
- H+ [extracellular space] + Glycine [extracellular space] <-> H+ [cytosol] + Glycine [cytosol]. glycine reversible transport via proton symport, no gene assigned.
- H+ [extracellular space] + Guanosine [extracellular space] <-> H+ [cytosol] + Guanosine [cytosol]. guanosine transport in via proton symport reversible, encoded by g.28900.CDS.1569.
- Oxidized glutathione [extracellular space] -> Oxidized glutathione [cytosol]. oxidized glutathione irreversible uniport, encoded by unknown gene.
- Guanine [extracellular space] <-> Guanine [cytosol]. Guanine transport, no gene assigned.
- H+ [extracellular space] + Guanine [extracellular space] -> H+ [cytosol] + Guanine [cytosol]. guanine transport in via proton symport, no gene assigned.
- H2O [extracellular space] <-> H2O [cytosol]. H2O transport via diffusion, encoded by unknown gene.
- H2O [cytosol] + ATP [cytosol] + Protoheme [extracellular space] -> H+ [cytosol] + ADP [cytosol] + phosphate [cytosol] + Protoheme [cytosol]. Heme transport via ABC system (EC 3.6.3.41), encoded by unknown gene.
- H2O [cytosol] + ATP [cytosol] + Hg2+ [cytosol] -> H+ [cytosol] + ADP [cytosol] + phosphate [cytosol] + Hg2+ [extracellular space]. Mercury (Hg+2) ABC transporter, encoded by g.28900.CDS.344 or g.28900.CDS.2244 or g.28900.CDS.732.
- H+ [extracellular space] + L-histidine [extracellular space] <-> H+ [cytosol] + L-histidine [cytosol]. L-histidine reversible transport via proton symport, encoded by unknown gene.
- Hypoxanthine [extracellular space] -> Hypoxanthine [cytosol]. Hypoxanthine transport irreversible, encoded by g.28900.CDS.1761.
- H2O [cytosol] + ATP [cytosol] + L-isoleucine [extracellular space] -> H+ [cytosol] + ADP [cytosol] + phosphate [cytosol] + L-isoleucine [cytosol]. L-isoleucine transport via ABC system, encoded by unknown gene.
- H+ [extracellular space] + Indole [extracellular space] <-> H+ [cytosol] + Indole [cytosol]. Indole transport via proton symport, reversible, no gene assigned.
- H+ [extracellular space] + Inosine [extracellular space] <-> H+ [cytosol] + Inosine [cytosol]. inosine transport in via proton symport, reversible, encoded by g.28900.CDS.1569.
- H+ [extracellular space] + Isocaproate [extracellular space] <-> H+ [cytosol] + Isocaproate [cytosol]. Isocaproate transport via proton symport, no gene assigned.
- H+ [extracellular space] + Isovalerate, 3-Methylbutanoate [extracellular space] <-> H+ [cytosol] + Isovalerate, 3-Methylbutanoate [cytosol]. Isovalerate transport via proton symport, no gene assigned.
- H+ [extracellular space] + L-leucine [extracellular space] <-> H+ [cytosol] + L-leucine [cytosol]. L-leucine reversible transport via proton symport, no gene assigned.
- H+ [extracellular space] + L-lysinium(1+) [cytosol] <-> H+ [cytosol] + L-lysinium(1+) [extracellular space]. L-lysine transport out via proton antiport reversible, encoded by g.28900.CDS.1083.
- H+ [extracellular space] + (S)-lactate [extracellular space] <-> H+ [cytosol] + (S)-lactate [cytosol]. L-lactate reversible transport via proton symport, encoded by g.28900.CDS.784.
- H2O [cytosol] + ATP [cytosol] + Maltose [extracellular space] -> H+ [cytosol] + ADP [cytosol] + phosphate [cytosol] + Maltose [cytosol]. maltose transport via ABC system (EC 3.6.3.19), no gene assigned.
- H+ [extracellular space] + (S)-malate(2-) [extracellular space] <-> H+ [cytosol] + (S)-malate(2-) [cytosol]. L-malate reversible transport via proton symport, encoded by g.28900.CDS.2033.
- Reduced thioredoxin + L-Methionine Sulfoxide <-> H2O + L-methionine + Oxidized thioredoxin in the cytosol. L-methionine-S-oxide reductase, reversible, encoded by g.28900.CDS.2277.
- H+ [extracellular space] + L-methionine [extracellular space] <-> H+ [cytosol] + L-methionine [cytosol]. L-methionine reversible transport via proton symport, no gene assigned.
- H2O [cytosol] + ATP [cytosol] + magnesium [extracellular space] -> H+ [cytosol] + ADP [cytosol] + phosphate [cytosol] + magnesium [cytosol]. magnesium transport via ABC system (EC 3.6.3.2), encoded by unknown gene.
- Menaquinone 8 [cytosol] <-> Menaquinone 8 [extracellular space]. Menaquinone secretion/ uptake (menaquinone 8), no gene assigned.
- H+ [extracellular space] + Mn2+ [extracellular space] -> H+ [cytosol] + Mn2+ [cytosol]. manganese transport in via proton symport, encoded by unknown gene.
- H+ [cytosol] + Nicotinate [cytosol] <-> H+ [extracellular space] + Nicotinate [extracellular space]. Nicotinic acid transport by proton symport reversible, no gene assigned.
- H+ [extracellular space] + Sodium [cytosol] <-> H+ [cytosol] + Sodium [extracellular space]. sodium proton antiporter (H:NA is 1:1), encoded by g.28900.CDS.2539 or g.28900.CDS.521 or (unknown gene and g.28900.CDS.521).
- Ammonium [extracellular space] <-> Ammonium [cytosol]. NH4tb, no gene assigned.
- O2 [extracellular space] <-> O2 [cytosol]. o2 transport (diffusion), encoded by unknown gene.
- H+ [extracellular space] + octadecanoate (n-C18:0) [extracellular space] -> H+ [cytosol] + octadecanoate (n-C18:0) [cytosol]. Octadecanoate transport via proton symport, encoded by unknown gene.
- octadecenoate (n-C18:1) [extracellular space] <-> octadecenoate (n-C18:1) [cytosol]. fatty acid transport via diffusion, no gene assigned.
- H2O [cytosol] + ATP [cytosol] + Lead [cytosol] -> H+ [cytosol] + ADP [cytosol] + phosphate [cytosol] + Lead [extracellular space]. Lead (Pb+2) ABC transporter, encoded by g.28900.CDS.732 or g.28900.CDS.2244 or g.28900.CDS.344.
- H+ [extracellular space] + L-phenylalanine [extracellular space] <-> H+ [cytosol] + L-phenylalanine [cytosol]. L-phenylalanine reversible transport via proton symport, no gene assigned.
- H2O [cytosol] + ATP [cytosol] + phosphate [extracellular space] -> H+ [cytosol] + ADP [cytosol] + 2 phosphate [cytosol]. phosphate transport via ABC system (EC 3.6.3.27), no gene assigned.
- 3 Sodium [extracellular space] + phosphate [extracellular space] <-> phosphate [cytosol] + 3 Sodium [cytosol]. phosphate transport in/out via three Na+ symporter, encoded by g.28900.CDS.563.
- H2O [cytosol] + ATP [cytosol] + (R)-Pantothenate [extracellular space] -> H+ [cytosol] + ADP [cytosol] + phosphate [cytosol] + (R)-Pantothenate [cytosol]. Pantothenate transport via ECF transporter, no gene assigned.
- propionate [cytosol] -> propionate [extracellular space]. propionate transporter, irreversible, no gene assigned.
- H2O [cytosol] + ATP [cytosol] + L-proline [extracellular space] -> H+ [cytosol] + ADP [cytosol] + phosphate [cytosol] + L-proline [cytosol]. L-proline transport via ABC system, encoded by unknown gene.
- H2O [cytosol] + ATP [cytosol] + Putrescine [extracellular space] -> H+ [cytosol] + ADP [cytosol] + phosphate [cytosol] + Putrescine [cytosol]. Putrescine-ABC transport (EC 3.6.3.31), encoded by unknown gene.
- H2O [cytosol] + ATP [cytosol] + Pyridoxamine [extracellular space] -> H+ [cytosol] + ADP [cytosol] + phosphate [cytosol] + Pyridoxamine [cytosol]. Pyridoxamine transport via ECF transporter, no gene assigned.
- H2O [cytosol] + ATP [cytosol] + Pyridoxine [extracellular space] -> H+ [cytosol] + ADP [cytosol] + phosphate [cytosol] + Pyridoxine [cytosol]. Pyridoxine transport via ECF transporter, no gene assigned.
- H2O [cytosol] + ATP [cytosol] + Pyridoxal [extracellular space] -> H+ [cytosol] + ADP [cytosol] + phosphate [cytosol] + Pyridoxal [cytosol]. Pyridoxal transport via ECF transporter, no gene assigned.
- H2O [cytosol] + ATP [cytosol] + Ubiquinone-8 [extracellular space] -> H+ [cytosol] + ADP [cytosol] + phosphate [cytosol] + Ubiquinone-8 [cytosol]. Ubiquinone-8 uptake via ABC transporter, no gene assigned.
- H+ [extracellular space] + L-serine [extracellular space] <-> H+ [cytosol] + L-serine [cytosol]. L-serine reversible transport via proton symport, no gene assigned.
- H2O [cytosol] + ATP [cytosol] + Siroheme [extracellular space] -> H+ [cytosol] + ADP [cytosol] + phosphate [cytosol] + Siroheme [cytosol]. Siroheme transport via ABC system, no gene assigned.
- H+ [extracellular space] + sulfate [extracellular space] <-> H+ [cytosol] + sulfate [cytosol]. sulfate transport in via proton symport, encoded by unknown gene.
- H2O [cytosol] + ATP [cytosol] + Spermidine [extracellular space] -> H+ [cytosol] + ADP [cytosol] + phosphate [cytosol] + Spermidine [cytosol]. spermidine transport via ABC system (EC 3.6.3.31), encoded by unknown gene.
- H+ [extracellular space] + Succinate [extracellular space] <-> H+ [cytosol] + Succinate [cytosol]. succinate transport via proton symport, encoded by g.28900.CDS.2033.
- H+ [extracellular space] + Thymidine [extracellular space] <-> H+ [cytosol] + Thymidine [cytosol]. thymidine transport in via proton symport reversible, encoded by g.28900.CDS.1569.
- H2O [cytosol] + ATP [cytosol] + Thiamin [extracellular space] -> H+ [cytosol] + ADP [cytosol] + phosphate [cytosol] + Thiamin [cytosol]. thiamine transport via ABC system, encoded by unknown gene.
- H+ [extracellular space] + L-threonine [extracellular space] <-> H+ [cytosol] + L-threonine [cytosol]. L-threonine reversible transport via proton symport, no gene assigned.
- H+ [extracellular space] + L-tryptophan [extracellular space] <-> H+ [cytosol] + L-tryptophan [cytosol]. L-tryptophan reversible transport via proton symport, encoded by unknown gene.
- H+ [extracellular space] + tetradecanoate (n-C14:0) [extracellular space] -> H+ [cytosol] + tetradecanoate (n-C14:0) [cytosol]. Tetradecanoate transport via proton symport, encoded by unknown gene.
- H+ [extracellular space] + L-tyrosine [extracellular space] <-> H+ [cytosol] + L-tyrosine [cytosol]. L-tyrosine reversible transport via proton symport, no gene assigned.
- H+ [extracellular space] + uracil [extracellular space] -> H+ [cytosol] + uracil [cytosol]. uracil transport in via proton symport, encoded by g.28900.CDS.1763.
- H+ [extracellular space] + Uridine [extracellular space] <-> H+ [cytosol] + Uridine [cytosol]. uridine transport in via proton symport reversible, encoded by g.28900.CDS.1569.
- H2O [cytosol] + ATP [cytosol] + L-valine [extracellular space] -> H+ [cytosol] + ADP [cytosol] + phosphate [cytosol] + L-valine [cytosol]. L-valine transport via ABC system, encoded by unknown gene.
- Chloride [extracellular space] <-> Chloride [cytosol]. Major Facilitator(MFS) TCDB:2.A.1.14.6, encoded by g.28900.CDS.1172.
- H2O [cytosol] + ATP [cytosol] + Cu2+ [extracellular space] -> H+ [cytosol] + ADP [cytosol] + phosphate [cytosol] + Cu2+ [cytosol]. Copper transport via ABC system (EC 3.6.3.4), encoded by g.28900.CDS.344 or g.28900.CDS.2244 or g.28900.CDS.732.
- H2O [cytosol] + ATP [cytosol] + Cu2+ [cytosol] -> H+ [cytosol] + ADP [cytosol] + phosphate [cytosol] + Cu2+ [extracellular space]. Copper export via ATPase (EC 3.6.3, 3.6.3.4), encoded by g.28900.CDS.344 or g.28900.CDS.732 or g.28900.CDS.2244.

Genes: g.28900.CDS.1569, g.28900.CDS.1472, g.28900.CDS.1867, g.28900.CDS.2033, g.28900.CDS.344, g.28900.CDS.2244, g.28900.CDS.732, g.28900.CDS.510, g.28900.CDS.371, g.28900.CDS.612, g.28900.CDS.1354, g.28900.CDS.2056, g.28900.CDS.1761, g.28900.CDS.867, g.28900.CDS.160, g.28900.CDS.1083, g.28900.CDS.784, g.28900.CDS.2277, g.28900.CDS.2539, g.28900.CDS.521, g.28900.CDS.563, g.28900.CDS.1763, g.28900.CDS.1172